One subsystem of NT5001 (franciscozorrilla/melanie_screen_GEMs), a genome-scale metabolic model of an organism or community that the file does not name: 3 reactions and 3 genes.
The model file names no subsystems; reactions are grouped by the subsystem or pathway that their identifiers have in BiGG, VMH, KEGG or MetaCyc, so a group may be only a fragment of its pathway.

- ATP + Butyrate (n-C4:0) → ADP + Butanoyl phosphate in the cytosol. Butyrate kinase (EC 2.7.2.7), encoded by NZ_AP025240_1_1446.
- Butanoyl-CoA + Phosphate ⇌ Coenzyme A + Butanoyl phosphate in the cytosol. Phosphate butyryltransferase (EC 2.3.1.19), encoded by NZ_AP025240_1_1445.
- CO2 + H2O ⇌ H+ + Bicarbonate in the cytosol. HCO3 equilibration reaction (EC 4.2.1.1), encoded by NZ_AP025240_1_393 (can also be spontaneous).

Genes: NZ_AP025240_1_1446, NZ_AP025240_1_393, NZ_AP025240_1_1445

Subsystem: Butanoate metabolism